A KEGG organism pathway
Organism: Paraburkholderia sp. DD10 (Prokaryotes > Bacteria > Betaproteobacteria > Paraburkholderia)
The steps and any description are KEGG's general ones. This genome's genes are matched to them by orthology.
Only part of this genome's gene assignments is listed here.

Reactions:
- D-Glutamine => D-Glutamate. D-Glutamine + H2O <=> D-Glutamate + Ammonia (R01579, EC 3.5.1.2). Catalysed by glutaminase: ACOCG7_10865.
- L-Glutamate <=> D-Glutamate (R00260, EC 5.1.1.3). Catalysed by glutamate racemase: murI (ACOCG7_17680).
- LL-2,6-Diaminoheptanedioate <=> meso-2,6-Diaminoheptanedioate (R02735, EC 5.1.1.7). Catalysed by diaminopimelate epimerase: dapF (ACOCG7_31410).

The pathway described above: D-Amino acid metabolism - Paraburkholderia sp. DD10
KEGG pathway padd00470
Class: Metabolism > Metabolism of other amino acids
